Thermotoga maritima MSB8 (matthiaskoenig/cy3sbml): tRNA charging
Organism: Thermotoga maritima MSB8
18 reactions.
The model file names no subsystems; reactions are grouped by the subsystem or pathway that their identifiers have in BiGG, VMH, KEGG or MetaCyc, so a group may be only a fragment of its pathway.

1. Alanyl-tRNA synthetase, EC 6.1.1.7
   tRNA(Ala) + ATP + L-Alanine → Diphosphate + L-Alanyl-tRNA(Ala) + AMP  (cytosol)

2. Arginyl-tRNA synthetase, EC 6.1.1.19
   ATP + L-Arginine + tRNA(Arg) ⇌ Diphosphate + L-Arginyl-tRNA(Arg) + AMP  (cytosol)

3. Aspartyl-tRNA synthetase, EC 6.1.1.12, 6.1.1.23
   tRNA(Asp) + ATP + L-Aspartate → L-Aspartyl-tRNA(Asp) + Diphosphate + AMP  (cytosol)

4. Cysteinyl-tRNA synthetase, EC 6.1.1.15, 6.1.1.16
   tRNA(Cys) + L-Cysteine + ATP → Diphosphate + L-Cysteinyl-tRNA(Cys) + AMP  (cytosol)

5. Glycyl-tRNA synthetase, EC 6.1.1.14
   tRNA(Gly) + ATP + Glycine → Diphosphate + Glycyl-tRNA(Gly) + AMP  (cytosol)

6. Histidyl-tRNA synthetase, EC 6.1.1.21
   L-Histidine + ATP + tRNA(His) → Diphosphate + L-Histidyl-tRNA(His) + AMP  (cytosol)

7. Isoleucyl-tRNA synthetase, EC 6.1.1.5
   L-Isoleucine + ATP + tRNA(Ile) → L-Isoleucyl-tRNA(Ile) + Diphosphate + AMP  (cytosol)

8. Leucyl-tRNA synthetase, EC 6.1.1.4
   L-Leucine + tRNA(Leu) + ATP → Diphosphate + L-Leucyl-tRNA(Leu) + AMP  (cytosol)

9. Lysyl-tRNA synthetase, EC 6.1.1.6
   tRNA(Lys) + ATP + L-Lysine → Diphosphate + L-Lysine-tRNA (Lys) + AMP  (cytosol)

10. Methionyl-tRNA synthetase, EC 6.1.1.10
   tRNA(Met) + L-Methionine + ATP → Diphosphate + L-Methionyl-tRNA (Met) + AMP  (cytosol)

11. Methionyl-tRNA formyltransferase, EC 2.1.2.9
   L-Methionyl-tRNA (Met) + 10-Formyltetrahydrofolate → H+ + N-Formylmethionyl-tRNA + 5,6,7,8-Tetrahydrofolate  (cytosol)

12. Phenylalanyl-tRNA synthetase, EC 6.1.1.20
   tRNA(Phe) + ATP + L-Phenylalanine → Diphosphate + L-Phenylalanyl-tRNA(Phe) + AMP  (cytosol)

13. Prolyl-tRNA synthetase, EC 6.1.1.15
   L-Proline + tRNA(Pro) + ATP → Diphosphate + L-Prolyl-tRNA(Pro) + AMP  (cytosol)

14. Seryl-tRNA synthetase, EC 6.1.1.11
   L-Serine + tRNA(Ser) + ATP → Diphosphate + L-Seryl-tRNA(Ser) + AMP  (cytosol)

15. Threonyl-tRNA synthetase, EC 6.1.1.3
   L-Threonine + ATP + tRNA(Thr) → Diphosphate + L-Threonyl-tRNA(Thr) + AMP  (cytosol)

16. Tryptophanyl-tRNA synthetase, EC 6.1.1.2
   tRNA(Trp) + L-Tryptophan + ATP → Diphosphate + L-Tryptophanyl-tRNA(Trp) + AMP  (cytosol)

17. tyrosyl-tRNA synthetase, EC 6.1.1.1
   tRNA(Tyr) + ATP + L-Tyrosine → Diphosphate + L-Tyrosyl-tRNA(Tyr) + AMP  (cytosol)

18. Valyl-tRNA synthetase, EC 6.1.1.9
   tRNA(Val) + ATP + L-Valine → Diphosphate + L-Valyl-tRNA(Val) + AMP  (cytosol)